Swainston2016 - Reconstruction of human metabolic network (Recon 2.2) (WalhoutLab/eFPA): Transport, endoplasmic reticular
Organism: an organism or community that the file does not name
154 reactions and 10 genes.

1. 11-deoxycortisol intracellular transport
   11-deoxycortisol [cytoplasm] ⇌ 11-deoxycortisol [endoplasmic reticulum]
   Note: NOTES: unknown mechanism NJ

2. 11-deoxycorticosterone intracellular transport
   11-deoxycorticosterone [cytoplasm] ⇌ 11-deoxycorticosterone [endoplasmic reticulum]
   Note: NOTES: unknown mechanism NJ

3. 4-methylpentanal transport (ER)
   4-methylpentanal [cytoplasm] ⇌ 4-methylpentanal [endoplasmic reticulum]

4. glucuronidated compound transport
   5alpha-Dihydrotestosterone glucuronide [cytoplasm] ⇌ 5alpha-Dihydrotestosterone glucuronide [endoplasmic reticulum]
   Note: NOTES: unknown mechanism, however glucuronidated metabolites need to get out of the cell NJ

5. 5 alpha dihydrotesterone intracellular transport
   17beta-hydroxy-5alpha-androstan-3-one [endoplasmic reticulum] ⇌ 17beta-hydroxy-5alpha-androstan-3-one [cytoplasm]
   Evidence: PMID 12770731
   Note: NOTES: specific mechanism not known, proton dependence for trans-mit transport has been suggested, however directionality and stoichiometry has not yet been elucidated. see PMID: 12770731 and others NJ

6. hydroxylated testosterone transport
   6beta-hydroxytestosterone [cytoplasm] ⇌ 6beta-hydroxytestosterone [endoplasmic reticulum]
   Note: NOTES: unknown mechanism, inactivated testosterone transport to get out of cell NJ

7. cholesterol precursor intracellular transport
   cholesta-5,7-dien-3beta-ol [endoplasmic reticulum] ⇌ cholesta-5,7-dien-3beta-ol [cytoplasm]
   Evidence: PMID 12770731
   Note: NOTES: specific mechanism not known, proton dependence for trans-mit transport has been suggested, however directionality and stoichiometry has not yet been elucidated. see PMID: 12770731 and others NJ

8. acetaldehyde reversible transport (ER)
   acetaldehyde [endoplasmic reticulum] ⇌ acetaldehyde [cytoplasm]

9. acetyl-coa transport
   acetyl-CoA(4-) [cytoplasm] ⇌ acetyl-CoA(4-) [endoplasmic reticulum]
   Genes: HGNC:95
   Evidence: PMID 12739170
   Note: NOTES: transport between cytosol and Golgi/ER presumed presumed facilitated transport, but unknown co-substrates, see PMID: 12739170, Hirabayashi et al NJ changed name from ACCOArt to ACCOAtr for consistency - NCD

10. glucuronidated compound transport
   3alpha-hydroxy-5beta-androstan-17-one 3-glucosiduronic acid [cytoplasm] ⇌ 3alpha-hydroxy-5beta-androstan-17-one 3-glucosiduronic acid [endoplasmic reticulum]
   Note: NOTES: unknown mechanism, however glucuronidated metabolites need to get out of the cell NJ

11. S-Adenosyl-L-homocysteine intracellular diffusion
   S-adenosyl-L-homocysteine [cytoplasm] ⇌ S-adenosyl-L-homocysteine [endoplasmic reticulum]

12. S-Adenosyl-L-methionine intracellular diffusion
   S-adenosyl-L-methionine [cytoplasm] ⇌ S-adenosyl-L-methionine [endoplasmic reticulum]

13. glucuronidated compound transport (ER)
   androsterone 3-glucosiduronic acid [cytoplasm] ⇌ androsterone 3-glucosiduronic acid [endoplasmic reticulum]

14. androsterone intracellular transport
   androsterone [endoplasmic reticulum] ⇌ androsterone [cytoplasm]
   Evidence: PMID 12770731
   Note: NOTES: specific mechanism not known, proton dependence for trans-mit transport has been suggested, however directionality and stoichiometry has not yet been elucidated. see PMID: 12770731 and others NJ

15. intracellular transport
   arachidonate [cytoplasm] ⇌ arachidonate [endoplasmic reticulum]
   Note: NOTES: unknown mechanism, presumed diffusion NJ

16. Utilized transport
   arachidonate [cytoplasm] + (R)-carnitine [endoplasmic reticulum] ⇌ arachidonate [endoplasmic reticulum] + (R)-carnitine [cytoplasm]

17. Active transport
   (R)-carnitine [cytoplasm] ⇌ (R)-carnitine [endoplasmic reticulum]

18. Mitochondrial Carrier (MC) TCDB:2.A.29.8.3
   O-acetyl-L-carnitine [endoplasmic reticulum] + (R)-carnitine [cytoplasm] ⇌ O-acetyl-L-carnitine [cytoplasm] + (R)-carnitine [endoplasmic reticulum]
   Genes: HGNC:1421

19. Facilitated diffusion
   (R)-carnitine [cytoplasm] + O-palmitoyl-L-carnitine [endoplasmic reticulum] ⇌ (R)-carnitine [endoplasmic reticulum] + O-palmitoyl-L-carnitine [cytoplasm]

20. Facilitated diffusion
   O-palmitoleoylcarnitine [endoplasmic reticulum] + (R)-carnitine [cytoplasm] ⇌ (R)-carnitine [endoplasmic reticulum] + O-palmitoleoylcarnitine [cytoplasm]

21. Facilitated diffusion
   O-linoelaidylcarnitine [endoplasmic reticulum] + (R)-carnitine [cytoplasm] ⇌ (R)-carnitine [endoplasmic reticulum] + O-linoelaidylcarnitine [cytoplasm]

22. Facilitated diffusion
   O-malonylcarnitine [endoplasmic reticulum] + (R)-carnitine [cytoplasm] ⇌ O-malonylcarnitine [cytoplasm] + (R)-carnitine [endoplasmic reticulum]

23. Utilized transport
   (R)-carnitine [endoplasmic reticulum] + palmitate [cytoplasm] ⇌ (R)-carnitine [cytoplasm] + palmitate [endoplasmic reticulum]

24. Utilized transport
   (R)-carnitine [endoplasmic reticulum] + oleate [cytoplasm] ⇌ (R)-carnitine [cytoplasm] + oleate [endoplasmic reticulum]

25. Utilized transport
   (R)-carnitine [endoplasmic reticulum] + all-cis-octadeca-6,9,12,15-tetraenoic acid [cytoplasm] ⇌ (R)-carnitine [cytoplasm] + all-cis-octadeca-6,9,12,15-tetraenoic acid [endoplasmic reticulum]

26. Utilized transport
   (R)-carnitine [endoplasmic reticulum] + linoleate [cytoplasm] ⇌ (R)-carnitine [cytoplasm] + linoleate [endoplasmic reticulum]

27. Utilized transport
   (R)-carnitine [cytoplasm] + gamma-linolenate [endoplasmic reticulum] → (R)-carnitine [endoplasmic reticulum] + gamma-linolenate [cytoplasm]

28. Utilized transport
   (R)-carnitine [endoplasmic reticulum] + palmitoleate [cytoplasm] ⇌ (R)-carnitine [cytoplasm] + palmitoleate [endoplasmic reticulum]

29. Utilized transport
   (R)-carnitine [cytoplasm] + alpha-linolenate [endoplasmic reticulum] → (R)-carnitine [endoplasmic reticulum] + alpha-linolenate [cytoplasm]

30. Utilized transport
   all-cis-icosa-8,11,14-trienoate [endoplasmic reticulum] + (R)-carnitine [cytoplasm] → (R)-carnitine [endoplasmic reticulum] + all-cis-icosa-8,11,14-trienoate [cytoplasm]

31. Transport of octadecenoyl coA into the enterocytes
   oleate [cytoplasm] ⇌ oleate [endoplasmic reticulum]
   Genes: HGNC:3555
   Evidence: PMID 9054409, 20522896, 19280719
   Note: NOTES: crystal structure of LFAB revealed 2 binding sites (in contrast to IFAB which has 1:1 stoichiometry) for oleate (PMID: 9054409). LFAB is expressed in liver, kidney, intestine, pancreas, stomach and lung (PMCID: PMC2670638). Once the long chain fatty acids enter the enterocytes, bind to the FABP reversibly, for transport into the E.R. to reconstitute triacylglycerols (PMID: 20522896, PMID: 19280719).

32. palmitate ER export
   palmitate [endoplasmic reticulum] → palmitate [cytoplasm]

33. Asn-X-Ser/Thr transport (from ER to lysosome)
   protein-linked asparagine residue (N-glycosylation site) [endoplasmic reticulum] ⇌ protein-linked asparagine residue (N-glycosylation site) [lysosome]

34. glucuronidated compound transport
   bis(beta-glucosyluronate)bilirubin [cytoplasm] ⇌ bis(beta-glucosyluronate)bilirubin [endoplasmic reticulum]
   Note: NOTES: unknown mechanism, however glucuronidated metabolites need to get out of the cell NJ

35. glucuronidated compound transport
   mono(glucosyluronic acid)bilirubin(2-) [cytoplasm] ⇌ mono(glucosyluronic acid)bilirubin(2-) [endoplasmic reticulum]
   Note: NOTES: unknown mechanism, however glucuronidated metabolites need to get out of the cell NJ

36. lipid, flip-flop intracellular transport
   bilirubin(2-) [cytoplasm] ⇌ bilirubin(2-) [endoplasmic reticulum]
   Evidence: PMID 12840657
   Note: NOTES: cholesterol precursor, transport by "diffusion" -> actually beleived to be flip-flop mechanism (PMID: 12840657). NJ

37. Resistance-Nodulation-Cell Division (RND) TCDB:2.A.65.1.1
   bilirubin(2-) [cytoplasm] + sodium(1+) [cytoplasm] ⇌ bilirubin(2-) [endoplasmic reticulum] + sodium(1+) [endoplasmic reticulum]
   Genes: HGNC:2295

38. Utilized transport
   sodium(1+) [cytoplasm] + phosphate [cytoplasm] ⇌ sodium(1+) [endoplasmic reticulum] + phosphate [endoplasmic reticulum]

39. Benzene transporter, endoplasmic reticulum
   benzoate [cytoplasm] ⇌ benzoate [endoplasmic reticulum]
   Note: NOTES: diffusion NJ

40. carbamoyl phosphate transport, endoplasmic reticulum
   carbamoyl phosphate(2-) [cytoplasm] + phosphate [cytoplasm] + diphosphate(3-) [cytoplasm] ⇌ carbamoyl phosphate(2-) [endoplasmic reticulum] + phosphate [endoplasmic reticulum] + diphosphate(3-) [endoplasmic reticulum]

41. Diphosphate transporter, endoplasmic reticulum
   diphosphate(3-) [cytoplasm] ⇌ diphosphate(3-) [endoplasmic reticulum]
   Note: NOTES: diffusion NJ

42. Utilized transport
   phosphate [endoplasmic reticulum] + diphosphate(3-) [cytoplasm] ⇌ phosphate [cytoplasm] + diphosphate(3-) [endoplasmic reticulum]

43. ceramide transport protein
   N-acylsphingosine [cytoplasm] ⇌ N-acylsphingosine [endoplasmic reticulum]
   Genes: HGNC:2205
   Note: NOTES: non-vesicular intracellular transport of ceramide

44. ceramide transport protein
   D-glucosyl-N-acylsphingosine [cytoplasm] ⇌ D-glucosyl-N-acylsphingosine [endoplasmic reticulum]
   Genes: HGNC:2205
   Note: NOTES: non-vesicular intracellular transport of glucocerebroside

45. choline intracellular transport
   choline [endoplasmic reticulum] ⇌ choline [cytoplasm]
   Note: NOTES: unknown mechanism NJ

46. CO2 endoplasmic reticular transport via diffusion
   CO2 [cytoplasm] ⇌ CO2 [endoplasmic reticulum]

47. COA transporter, endoplasmic reticulum
   coenzyme A(4-) [cytoplasm] ⇌ coenzyme A(4-) [endoplasmic reticulum]
   Note: NOTES: diffusion NJ

48. cortisol intracellular transport
   cortisol [cytoplasm] ⇌ cortisol [endoplasmic reticulum]
   Note: NOTES: unknown mechanism NJ

49. corticosterone intracellular transport
   corticosterone [cytoplasm] ⇌ corticosterone [endoplasmic reticulum]
   Note: NOTES: unknown mechanism NJ

50. diacylglycerol ER export
   diglyceride [endoplasmic reticulum] → diglyceride [cytoplasm]

51. Dehydroepiandrosterone transport, EC 2.8.2.2
   dehydroepiandrosterone [endoplasmic reticulum] ⇌ dehydroepiandrosterone [cytoplasm]

52. xenobiotic transport
   hydroxylated ebastine [endoplasmic reticulum] ⇌ hydroxylated ebastine [cytoplasm]
   Note: NOTES: unknown mechanism, related cyp P450 metabolism reactions NJ

53. xenobiotic transport
   Ebastine [endoplasmic reticulum] ⇌ Ebastine [cytoplasm]
   Note: NOTES: unknown mechanism, related cyp P450 metabolism reactions NJ

54. glucuronidated compound transport
   17beta-estradiol 3-glucosiduronic acid [cytoplasm] ⇌ 17beta-estradiol 3-glucosiduronic acid [endoplasmic reticulum]
   Note: NOTES: unknown mechanism, however glucuronidated metabolites need to get out of the cell NJ

55. estradiol intracellular transport
   17beta-estradiol [endoplasmic reticulum] ⇌ 17beta-estradiol [cytoplasm]
   Evidence: PMID 12770731
   Note: NOTES: specific mechanism not known, proton dependence for trans-mit transport has been suggested, however directionality and stoichiometry has not yet been elucidated. see PMID: 12770731 and others NJ

56. glucuronidated compound transport
   16-Glucuronide-estriol [cytoplasm] ⇌ 16-Glucuronide-estriol [endoplasmic reticulum]
   Note: NOTES: unknown mechanism, however glucuronidated metabolites need to get out of the cell NJ

57. estriol intracellular transport
   Estriol c [endoplasmic reticulum] ⇌ Estriol c [cytoplasm]
   Evidence: PMID 12770731
   Note: NOTES: specific mechanism not known, proton dependence for trans-mit transport has been suggested, however directionality and stoichiometry has not yet been elucidated. see PMID: 12770731 and others NJ

58. glucuronidated compound transport
   Estrone glucuronide [cytoplasm] ⇌ Estrone glucuronide [endoplasmic reticulum]
   Note: NOTES: unknown mechanism, however glucuronidated metabolites need to get out of the cell NJ

59. estrone intracellular transport
   Estrone cytosol [endoplasmic reticulum] ⇌ Estrone cytosol [cytoplasm]
   Evidence: PMID 12770731
   Note: NOTES: specific mechanism not known, proton dependence for trans-mit transport has been suggested, however directionality and stoichiometry has not yet been elucidated. see PMID: 12770731 and others NJ

60. FADH2 transporter, endoplasmic reticulum
   FADH2(2-) [cytoplasm] → FADH2(2-) [endoplasmic reticulum]
   Note: NOTES: diffusion - but unidirectional uptake into ER (to avoid loops w/ NAD/NADP) NJ

61. FAD transporter, endoplasmic reticulum
   FAD [endoplasmic reticulum] → FAD [cytoplasm]
   Note: NOTES: diffusion - but unidirectional output from ER (to avoid loops w/ NAD/NADP) NJ

62. FOR transporter, endoplasmic reticulum
   formate [cytoplasm] ⇌ formate [endoplasmic reticulum]
   Note: NOTES: diffusion NJ

63. glucose 6-phosphate endoplasmic reticular transport via diffusion
   D-glucopyranose 6-phosphate(2-) [cytoplasm] ⇌ D-glucopyranose 6-phosphate(2-) [endoplasmic reticulum]
   Genes: HGNC:4061

64. glucosaminyl-acylphosphatidylinositol ER flippase
   N-acetyl-D-glucosaminylphosphatidylinositol [cytoplasm] → N-acetyl-D-glucosaminylphosphatidylinositol [endoplasmic reticulum]

65. D-glucurono-6,3-lactone transport, endoplasmic reticulum
   D-glucurono-6,3-lactone [cytoplasm] ⇌ D-glucurono-6,3-lactone [endoplasmic reticulum]

66. glucose transport, endoplasmic reticulum
   D-glucopyranose [cytoplasm] ⇌ D-glucopyranose [endoplasmic reticulum]

67. glucuronate endoplasmic reticular transport
   D-glucuronate [cytoplasm] → D-glucuronate [endoplasmic reticulum]

68. intracellular transport
   L-glutamate(1-) [cytoplasm] ⇌ L-glutamate(1-) [endoplasmic reticulum]
   Note: NOTES: unknown mechanism, needed to transport glu-L out of ER in conversion of leuktrC4-> leuktrD4 NJ

69. glutathione transport via diffusion
   glutathionate(1-) [cytoplasm] ⇌ glutathionate(1-) [endoplasmic reticulum]
   Note: NOTES: unknown mechanism - NJ

70. gulonolactone endoplasmic reticular transport
   L-gulono-1,4-lactone [cytoplasm] → L-gulono-1,4-lactone [endoplasmic reticulum]

71. L-gulonate endoplasmic reticular export
   L-gulonate [endoplasmic reticulum] → L-gulonate [cytoplasm]

72. H2O endoplasmic reticulum transport
   H2O [cytoplasm] ⇌ H2O [endoplasmic reticulum]

73. hydroxylated estrogen derivative transport
   hestratriol c [cytoplasm] ⇌ hestratriol r [endoplasmic reticulum]
   Note: NOTES: unknown mechanism, hydroxylated (inactivated) estrogen derivative needs to be transported out of the cell NJ

74. H transporter, endoplasmic reticulum
   H+ [cytoplasm] ⇌ H+ [endoplasmic reticulum]
   Note: NOTES: diffusion NJ

75. Isopentenyl diphosphate transport (ER), EC 5.3.3.2
   isopentenyl diphosphate(3-) [endoplasmic reticulum] ⇌ isopentenyl diphosphate(3-) [cytoplasm]

76. leukotriene intracellular transport
   leukotriene A4(1-) [cytoplasm] ⇌ leukotriene A4(1-) [endoplasmic reticulum]
   Note: NOTES: unknown mechanism, presumed diffusion NJ

77. leukotriene intracellular transport
   leukotriene B4(1-) [cytoplasm] ⇌ leukotriene B4(1-) [endoplasmic reticulum]
   Note: NOTES: unknown mechanism, presumed diffusion NJ

78. leukotriene intracellular transport
   leukotriene D4 [cytoplasm] ⇌ leukotriene D4 [endoplasmic reticulum]
   Note: NOTES: unknown mechanism, presumed diffusion NJ

79. mannose efflux from endoplasmic reticulum
   D-mannose [endoplasmic reticulum] → D-mannose [cytoplasm]

80. Methanol transporter, endoplasmic reticulum
   methanol [cytoplasm] ⇌ methanol [endoplasmic reticulum]
   Note: NOTES: diffusion NJ

81. NADH transporter, endoplasmic reticulum
   NADH(2-) [cytoplasm] → NADH(2-) [endoplasmic reticulum]
   Note: NOTES: diffusion - but unidirectional uptake into ER (to avoid loops w/ NAD/NADP) NJ

82. NADPH transporter, endoplasmic reticulum
   NADPH(4-) [cytoplasm] → NADPH(4-) [endoplasmic reticulum]
   Note: NOTES: diffusion - but unidirectional uptake into ER (to avoid loops w/ NAD/NADP) NJ

83. NADP transporter, endoplasmic reticulum
   NADP(3-) [endoplasmic reticulum] → NADP(3-) [cytoplasm]
   Note: NOTES: diffusion - but unidirectional output from ER (to avoid loops w/ NAD/NADP) NJ

84. NAD transporter, endoplasmic reticulum
   NAD(1-) [endoplasmic reticulum] → NAD(1-) [cytoplasm]
   Note: NOTES: diffusion - but unidirectional output from ER (to avoid loops w/ NAD/NADP) NJ

85. O2  transport, endoplasmic reticulum
   dioxygen [cytoplasm] ⇌ dioxygen [endoplasmic reticulum]

86. phosphatidate scramblase
   phosphatidate(2-) [cytoplasm] ⇌ phosphatidate(2-) [endoplasmic reticulum]

87. phosphatidylcholine scramblase
   phosphatidylcholine [cytoplasm] ⇌ phosphatidylcholine [endoplasmic reticulum]

88. phosphatidylethanolamine scramblase
   phosphatidylethanolamine [cytoplasm] ⇌ phosphatidylethanolamine [endoplasmic reticulum]

89. phosphate transport, endoplasmic reticulum
   phosphate [endoplasmic reticulum] ⇌ phosphate [cytoplasm]
   Genes: HGNC:4061

90. pregnenolone intracellular transport
   pregnenolone [cytoplasm] ⇌ pregnenolone [endoplasmic reticulum]
   Note: NOTES: unknown mechanism NJ

91. Prostaglandin I2 transport (ER)
   prostaglandin I2(1-) [cytoplasm] ⇌ prostaglandin I2(1-) [endoplasmic reticulum]

92. phosphatidylserine scramblase
   phosphatidyl-L-serine(1-) [cytoplasm] ⇌ phosphatidyl-L-serine(1-) [endoplasmic reticulum]

93. retinoyl glucuronide efflux (13-cis) from ER
   1-O-all-trans-retinoyl-beta-glucuronic acid [endoplasmic reticulum] → 1-O-all-trans-retinoyl-beta-glucuronic acid [cytoplasm]

94. retinoyl glucuronide efflux (13-cis)
   1-O-all-trans-retinoyl-beta-glucuronic acid [cytoplasm] → 1-O-all-trans-retinoyl-beta-glucuronic acid [extracellular space]

95. retinoyl glucuronide efflux from ER
   1-O-all-trans-retinoyl-beta-glucuronic acid [endoplasmic reticulum] → 1-O-all-trans-retinoyl-beta-glucuronic acid [cytoplasm]

96. retinoic acid transport in ER
   all-trans-retinoate [cytoplasm] → all-trans-retinoate [endoplasmic reticulum]

97. retinoic acid transport in ER (13-cis)
   isotretinoin [cytoplasm] → isotretinoin [endoplasmic reticulum]

98. sph1p intracellular transport
   sphinganine 1-phosphate(1-) [cytoplasm] ⇌ sphinganine 1-phosphate(1-) [endoplasmic reticulum]
   Evidence: PMID 15585321
   Note: NOTES: unknown mechanism for transport, may be vesicular/caveolar/other ... intracellular transport and extracellular export mechanisms must exist - see for example: PMID: 15585321 NJ

99. sphinganine intracellular transport
   sphinganine(1+) [endoplasmic reticulum] ⇌ sphinganine(1+) [cytoplasm]
   Note: NOTES: unknown mechanism - reflects interaction between different stages of endosomes and cytoplasm NJ

100. sphingosine intracellular transport
   sphingosine(1+) [cytoplasm] ⇌ sphingosine(1+) [endoplasmic reticulum]
   Note: NOTES: unknown mechanism, however sphingosine manages to get in different compartments of cells. NOT presumed to be flip-flop. NJ

101. sphingosine-1-phosphate transport
   sphingosine 1-phosphate(1-) [cytoplasm] ⇌ sphingosine 1-phosphate(1-) [endoplasmic reticulum]
   Evidence: PMID 10751414, 15585321
   Note: NOTES: unknown mechanism, however sphs1p is known to have intracellular and extracellular activity and signal transduction functions (PMID: 10751414 or PMID: 15585321). NJ

102. trimethyl-L-lysine transport (ER to cytosol)
   N(6),N(6),N(6)-trimethyl-L-lysine [endoplasmic reticulum] → N(6),N(6),N(6)-trimethyl-L-lysine [cytoplasm]

103. glucuronidated compound transport
   testosterone 17-glucosiduronic acid [cytoplasm] ⇌ testosterone 17-glucosiduronic acid [endoplasmic reticulum]
   Note: NOTES: unknown mechanism, however glucuronidated metabolites need to get out of the cell NJ

104. testosterone intracellular transport
   testosterone [endoplasmic reticulum] ⇌ testosterone [cytoplasm]
   Evidence: PMID 12770731
   Note: NOTES: specific mechanism not known, proton dependence for trans-mit transport has been suggested, however directionality and stoichiometry has not yet been elucidated. see PMID: 12770731 and others NJ

105. thromboxane A2 intracellular transport
   thromboxane A2(1-) [cytoplasm] ⇌ thromboxane A2(1-) [endoplasmic reticulum]
   Note: NOTES: unknown mechanism for transport - known to be secreted from cells - unknown mechanism or pathway, TXA2tr -> TXA2te to get to EC space NJ

106. lipid, flip-flop intracellular transport
   5beta-cholestane-3alpha,7alpha-diol [cytoplasm] ⇌ 5beta-cholestane-3alpha,7alpha-diol [endoplasmic reticulum]
   Evidence: PMID 12840657
   Note: NOTES: cholesterol precursor, transport by "diffusion" -> actually beleived to be flip-flop mechanism (PMID: 12840657). NJ

107. lipid, flip-flop intracellular transport
   7alpha,12alpha-dihydroxycholest-4-en-3-one [cytoplasm] ⇌ 7alpha,12alpha-dihydroxycholest-4-en-3-one [endoplasmic reticulum]
   Evidence: PMID 12840657
   Note: NOTES: cholesterol precursor, transport by "diffusion" -> actually beleived to be flip-flop mechanism (PMID: 12840657). NJ

108. lipid, flip-flop intracellular transport
   7alpha,12alpha-dihydroxycholest-4-en-3-one [mitochondrion] ⇌ 7alpha,12alpha-dihydroxycholest-4-en-3-one [endoplasmic reticulum]
   Evidence: PMID 12840657
   Note: NOTES: cholesterol precursor, transport by "diffusion" -> actually beleived to be flip-flop mechanism (PMID: 12840657). NJ

109. 24 trihydroxy cholesterol transport
   (24S)-7alpha,24-dihydroxycholesterol [endoplasmic reticulum] ⇌ (24S)-7alpha,24-dihydroxycholesterol [cytoplasm]
   Note: NOTES: unknown mechanism NJ

110. 25 trihydroxy cholesterol transport
   7alpha,25-dihydroxycholesterol [endoplasmic reticulum] ⇌ 7alpha,25-dihydroxycholesterol [cytoplasm]
   Note: NOTES: unknown mechanism NJ

111. 27 trihydroxy cholesterol transport
   7alpha,26-dihydroxycholesterol [endoplasmic reticulum] ⇌ 7alpha,26-dihydroxycholesterol [cytoplasm]
   Note: NOTES: unknown mechanism NJ

112. lipid, flip-flop intracellular transport
   5beta-cholestane-3alpha,7alpha,12alpha-triol [cytoplasm] ⇌ 5beta-cholestane-3alpha,7alpha,12alpha-triol [endoplasmic reticulum]
   Evidence: PMID 12840657
   Note: NOTES: cholesterol precursor, transport by "diffusion" -> actually beleived to be flip-flop mechanism (PMID: 12840657). NJ

113. Transport reaction
   myo-inositol [cytoplasm] → myo-inositol [endoplasmic reticulum]

114. Free diffusion
   alpha-D-ribofuranose 5-phosphate [cytoplasm] ⇌ alpha-D-ribofuranose 5-phosphate [endoplasmic reticulum]

115. Free diffusion
   D-ribulose 5-phosphate(2-) [cytoplasm] ⇌ D-ribulose 5-phosphate(2-) [endoplasmic reticulum]

116. Postulated transport reaction
   UDP-D-glucose(2-) [cytoplasm] ⇌ UDP-D-glucose(2-) [endoplasmic reticulum]

117. UDP-Glc endoplasmic reticulum transport via CMP antiport
   UDP-D-glucose(2-) [cytoplasm] + UMP(2-) [endoplasmic reticulum] ⇌ UDP-D-glucose(2-) [endoplasmic reticulum] + UMP(2-) [cytoplasm]

118. UDPGlcA endoplasmic reticulum transport via UMP antiport
   UDP-alpha-D-glucuronate(3-) [endoplasmic reticulum] + UMP(2-) [cytoplasm] ⇌ UDP-alpha-D-glucuronate(3-) [cytoplasm] + UMP(2-) [endoplasmic reticulum]
   Genes: HGNC:20800

119. Utilized transport
   UDP-alpha-D-glucuronate(3-) [cytoplasm] ⇌ UDP-alpha-D-glucuronate(3-) [endoplasmic reticulum]

120. UDP-Xyl endoplasmic reticular transport via CMP antiport
   UDP-alpha-D-xylose(2-) [cytoplasm] + UMP(2-) [endoplasmic reticulum] ⇌ UDP-alpha-D-xylose(2-) [endoplasmic reticulum] + UMP(2-) [cytoplasm]

121. UDP-GalNAc endoplasmic reticulum transport via CMP antiport
   UDP-N-acetyl-D-galactosamine(2-) [cytoplasm] + UMP(2-) [endoplasmic reticulum] ⇌ UDP-N-acetyl-D-galactosamine(2-) [endoplasmic reticulum] + UMP(2-) [cytoplasm]
   Genes: HGNC:20800

122. UMP transport (ER), EC 2.7.4.14
   UMP(2-) [cytoplasm] ⇌ UMP(2-) [endoplasmic reticulum]

123. Drug/Metabolite Transporter (DMT) TCDB:2.A.7.12.7
   UDP-N-acetyl-alpha-D-glucosamine(2-) [cytoplasm] + UMP(2-) [endoplasmic reticulum] → UDP-N-acetyl-alpha-D-glucosamine(2-) [endoplasmic reticulum] + UMP(2-) [cytoplasm]
   Genes: HGNC:11023
   Note: NOTES: UGLCNACtg but different compartment

124. Postulated transport reaction
   CMP(2-) [cytoplasm] ⇌ CMP(2-) [endoplasmic reticulum]

125. Postulated transport reaction
   aldehydo-N-acetyl-D-glucosamine [cytoplasm] ⇌ aldehydo-N-acetyl-D-glucosamine [endoplasmic reticulum]

126. Transport reaction
   aldehydo-N-acetyl-D-glucosamine [lysosome] ⇌ aldehydo-N-acetyl-D-glucosamine [endoplasmic reticulum]

127. Transport reaction
   arachidonate [lysosome] → arachidonate [endoplasmic reticulum]

128. Transport reaction
   palmitate [lysosome] → palmitate [endoplasmic reticulum]

129. Postulated transport reaction
   aldehydo-N-acetyl-D-mannosamine [endoplasmic reticulum] → aldehydo-N-acetyl-D-mannosamine [extracellular space]

130. Active transport
   Cholate c [cytoplasm] ⇌ Cholate c [endoplasmic reticulum]

131. solute carrier family 27 (fatty acid transporter), member 5  TCDB:4.C.1.1.5 TCDB:4.C.1.1.8
   stearate [lysosome] → stearate [endoplasmic reticulum]
   Genes: HGNC:10999

132. Postulated transport reaction
   choloyl-CoA(4-) [endoplasmic reticulum] ⇌ choloyl-CoA(4-) [cytoplasm]

133. Facilitated diffusion
   chenodeoxycholate [cytoplasm] ⇌ chenodeoxycholate [endoplasmic reticulum]

134. Postulated transport reaction
   N-[(R)-pantothenoyl]-L-cysteinate [cytoplasm] ⇌ N-[(R)-pantothenoyl]-L-cysteinate [mitochondrion]

135. Transport reaction
   3alpha,7alpha-dihydroxy-5beta-cholestan-26-oic acid [cytoplasm] → 3alpha,7alpha-dihydroxy-5beta-cholestan-26-oic acid [endoplasmic reticulum]

136. Transport reaction
   3alpha,7alpha,12alpha-trihydroxy-5beta-cholestan-26-oic acid [cytoplasm] → 3alpha,7alpha,12alpha-trihydroxy-5beta-cholestan-26-oic acid [endoplasmic reticulum]

137. Transport reaction
   chenodeoxycholoyl-CoA [endoplasmic reticulum] ⇌ chenodeoxycholoyl-CoA [cytoplasm]

138. Vesicular transport
   cholesterol [lysosome] ⇌ cholesterol [endoplasmic reticulum]

139. transport of cholesterol into the cytosol
   cholesterol [endoplasmic reticulum] ⇌ cholesterol [cytoplasm]
   Note: NOTES: newly synthesized cholesterol may either be incorporated into membrane or transported out of enterocytes.

140. Vesicular transport, EC 2.7.1.48
   CDP-choline [cytoplasm] ⇌ CDP-choline [endoplasmic reticulum]

141. Vesicular transport
   palmitoleate [lysosome] → palmitoleate [endoplasmic reticulum]

142. Transport reaction
   linoleoyl-CoA [cytoplasm] ⇌ linoleoyl-CoA [endoplasmic reticulum]

143. Major Facilitator(MFS) TCDB:2.A.1.4.5
   D-glucopyranose 6-phosphate(2-) [cytoplasm] + phosphate [endoplasmic reticulum] → D-glucopyranose 6-phosphate(2-) [endoplasmic reticulum] + phosphate [cytoplasm]
   Genes: HGNC:4061

144. ATP-binding Cassette (ABC) TCDB:3.A.1.208.8
   taurolithocholic acid sulfate(2-) [cytoplasm] + ATP(4-) [cytoplasm] + H2O [cytoplasm] → taurolithocholic acid sulfate(2-) [extracellular space] + ADP(3-) [cytoplasm] + H+ [cytoplasm] + phosphate [cytoplasm]
   Genes: HGNC:51

145. ADP/ATP transporter, endoplasmic reticulum, EC 2.7.4.6
   ADP(3-) [endoplasmic reticulum] + ATP(4-) [cytoplasm] ⇌ ADP(3-) [cytoplasm] + ATP(4-) [endoplasmic reticulum]

146. AMP/ATP transporter, endoplasmic reticulum
   AMP(2-) [endoplasmic reticulum] + ATP(4-) [cytoplasm] ⇌ AMP(2-) [cytoplasm] + ATP(4-) [endoplasmic reticulum]

147. AMP transporter, endoplasmic reticulum
   AMP(2-) [cytoplasm] ⇌ AMP(2-) [endoplasmic reticulum]
   Note: NOTES: diffusion NJ

148. Active transport
   ATP(4-) [endoplasmic reticulum] + H2O [endoplasmic reticulum] + 7alpha-hydroxycholest-4-en-3-one [endoplasmic reticulum] → ADP(3-) [endoplasmic reticulum] + H+ [endoplasmic reticulum] + phosphate [endoplasmic reticulum] + 7alpha-hydroxycholest-4-en-3-one [cytoplasm]

149. lipid, flip-flop intracellular transport
   7alpha-hydroxycholest-4-en-3-one [cytoplasm] ⇌ 7alpha-hydroxycholest-4-en-3-one [endoplasmic reticulum]
   Evidence: PMID 12840657
   Note: NOTES: cholesterol precursor, transport by "diffusion" -> actually beleived to be flip-flop mechanism (PMID: 12840657). NJ

150. Utilized transport
   gamma-linolenoyl-CoA(4-) [cytoplasm] ⇌ gamma-linolenoyl-CoA(4-) [endoplasmic reticulum]

151. Utilized transport
   all-cis-icosa-8,11,14-trienoyl-CoA [cytoplasm] ⇌ all-cis-icosa-8,11,14-trienoyl-CoA [endoplasmic reticulum]

152. transport of 5-HPETE into the enterocytes
   5(S)-HPETE(1-) [cytoplasm] ⇌ 5(S)-HPETE(1-) [endoplasmic reticulum]
   Genes: HGNC:3555
   Evidence: PMID 9054409, 20522896, 19280719
   Note: NOTES: crystal structure of LFAB revealed 2 binding sites (in contrast to IFAB which has 1:1 stoichiometry) for oleate (PMID: 9054409). LFAB is expressed in liver, kidney, intestine, pancreas, stomach and lung (PMCID: PMC2670638). Once the long chain fatty acids enter the enterocytes, bind to the FABP reversibly, for transport into the E.R. to reconstitute triacylglycerols (PMID: 20522896, PMID: 19280719).

153. transport of palmitoyl coA into the enterocytes
   palmitoyl-CoA(4-) [cytoplasm] ⇌ palmitoyl-CoA(4-) [endoplasmic reticulum]
   Genes: HGNC:3555
   Evidence: PMID 9054409, 20522896, 19280719
   Note: NOTES: crystal structure of LFAB revealed 2 binding sites (in contrast to IFAB which has 1:1 stoichiometry) for oleate (PMID: 9054409). LFAB is expressed in liver, kidney, intestine, pancreas, stomach and lung (PMCID: PMC2670638). Once the long chain fatty acids enter the enterocytes, bind to the FABP reversibly, for transport into the E.R. to reconstitute triacylglycerols (PMID: 20522896, PMID: 19280719).

154. transport of Farnesyl diphosphate into the endoplasmic reticulum
   2-trans,6-trans-farnesyl diphosphate(3-) [cytoplasm] ⇌ 2-trans,6-trans-farnesyl diphosphate(3-) [endoplasmic reticulum]
   Note: NOTES: required for cholesterol synthesis in E.R.

Genes: HGNC:95, HGNC:2205, HGNC:4061, HGNC:20800, HGNC:11023, HGNC:2295, HGNC:10999, HGNC:1421, HGNC:51, HGNC:3555